AGORA2 Streptococcus agalactiae STIR CD 26: genome-scale metabolic model of Streptococcus agalactiae STIR CD 26 (version 2.01)
AGORA2 reconstructs the metabolism of human-associated microbes: drafts from KBase/ModelSEED refined with the DEMETER pipeline (Heinken et al. 2023, PMID 36658342).

The model has 2188 reactions, 1972 metabolites and 887 genes. Metabolites by compartment: cytosol 1511, extracellular space 461.

Subsystems (reactions, genes):
- Exchange/demand reaction: 475, 122
- Transport, extracellular: 466, 130
- Drug metabolism: 171, 2
- Glycerophospholipid metabolism: 133, 42
- Fatty acid synthesis: 120, 9
- Nucleotide interconversion: 70, 49
- Cell wall biosynthesis: 61, 35
- Glycolysis/gluconeogenesis: 34, 47
- Folate metabolism: 29, 28
- Xenobiotics metabolism: 27, 22
- Methionine and cysteine metabolism: 23, 29
- Pyruvate metabolism: 23, 38
- Pyrimidine synthesis: 22, 20
- Ubiquinone and other terpenoid-quinone biosynthesis: 20, 4
- Starch and sucrose metabolism: 19, 12
- Arginine and proline metabolism: 18, 27
- Aminosugar metabolism: 18, 24
- Peptide metabolism: 18, 2
- Fructose and mannose metabolism: 17, 27
- Glycine, serine, alanine, and threonine metabolism: 16, 17
- Flavonoid, isoflavonoid, and polyphenol metabolism: 16, 12
- Pentose and glucuronate interconversions: 15, 20
- Pentose phosphate pathway: 15, 26
- Purine catabolism: 14, 16
- Reactions with no subsystem: 14, 19
- NAD metabolism: 14, 16
- Vitamin B2 metabolism: 13, 15
- Histidine metabolism: 13, 5
- Pyrimidine catabolism: 12, 13
- Valine, leucine, and isoleucine metabolism: 12, 6
- Fatty acid oxidation: 11, 11
- Purine synthesis: 11, 11
- Phenylalanine metabolism: 11, 15
- CoA synthesis: 10, 11
- Propanoate metabolism: 10, 18
- Vitamin B12 metabolism: 10, 0
- Thiamine metabolism: 10, 17
- Miscellaneous: 9, 12
- Alanine and aspartate metabolism: 8, 8
- Terpenoid backbone biosynthesis: 8, 6
- Galactose metabolism: 8, 12
- Beta-alanine metabolism: 7, 11
- Heme synthesis: 7, 1
- Squalene and cholesterol synthesis: 7, 14
- Vitamin B6 metabolism: 6, 5
- Tryptophan metabolism: 6, 6
- Glyoxylate and dicarboxylate metabolism: 6, 7
- Inositol phosphate metabolism: 6, 5
- Plant polysaccharide degradation: 5, 4
- Lysine metabolism: 5, 4
- Butanoate metabolism: 5, 10
- Sulfur metabolism: 5, 10
- Glutamate metabolism: 5, 5
- Glutathione metabolism: 5, 6
- Urea cycle: 5, 6
- Nucleotide salvage pathway: 4, 8
- Nucleotide sugar metabolism: 4, 9
- Tetrahydrobiopterin metabolism: 4, 4
- Cholesterol metabolism: 4, 3
- O-glycan degradation: 4, 1
- Vitamin A metabolism: 4, 6
- Tyrosine metabolism: 3, 9
- Bile acid metabolism: 3, 6
- Geraniol degradation: 3, 5
- Fatty acid biosynthesis: 3, 1
- Benzoate degradation: 2, 3
- Zeatin biosynthesis: 2, 2
- Toluene degradation: 2, 2
- Aminobenzoate degradation: 2, 2
- N-glycan degradation: 2, 1
- Ascorbate and aldarate metabolism: 2, 4
- Biotin metabolism: 2, 5
- Atrazine degradation: 2, 4
- C5-branched dibasic acid metabolism: 2, 4
- tRNA Charging: 2, 1
- Bile acid synthesis: 2, 4
- Lipopolysaccharide biosynthesis: 2, 3
- Histone phosphorylation: 2, 4
- Limonene and pinene degradation: 2, 2
- Unassigned: 2, 5
- Selenoamino acid metabolism: 2, 4
- ROS detoxification: 2, 2
- Taurine and hypotaurine metabolism: 2, 5
- Others: 2, 5
- Carbon fixation pathways in prokaryotes: 1, 1
- Steroid metabolism: 1, 1
- Sphingolipid metabolism: 1, 2
- Biosynthesis of siderophore group nonribosomal peptides: 1, 3
- Primary amine metabolism: 1, 3
- Citric acid cycle: 1, 2
- Cyanoamino acid metabolism: 1, 3
- Oxidative phosphorylation: 1, 2
- Lipoate metabolism: 1, 2
- CoA catabolism: 1, 1